Exchange and demand reactions in Achromobacter xylosoxidans
Subsystem of Achromobacter xylosoxidans GCA_001299175.1 (cristalzucsd/Achromobacter_xylosoxidans), a genome-scale metabolic model of Achromobacter xylosoxidans. It holds 356 reactions.

Boundary reactions, extracellular, both ways: Phosphate; CO2; Iron (Fe3+); H+; Manganese; Succinate; Fe2+; Zinc; Magnesium; Calcium; Nickel; Copper; Selenate; Co2+; H2O; Molybdate; Sulfate; Ammonium; Potassium; Sodium; Chloride; O2; Tungstate; Selenite.

Boundary reactions, extracellular, leaves the system: L-Methionine; L-Methionine Sulfoxide; N-Acetyl-D-glucosamine; Cellobiose; L-Carnitine; Hypoxanthine; L-Isoleucine; Choline; L-Lactate; L-Leucine; D-Gluconate; Nitrate; Ornithine; L-Glutamine; L-Proline; Glycerol; D-Mannose; Adenine; 4-Aminobutanoate; Acetate; 2-Oxoglutarate; L-Alanine; L-Arginine; L-Aspartate; Pyruvate; Thymidine; D-Ribose; L-Tyrosine; Cytidine; Deoxycytidine; Fumarate; D-Sorbitol; L-Glutamate; Guanine; Biotin; Putrescine; Spermidine; Thymine; Xanthosine; D-Glucose; Allantoin; Uracil; L-Valine; Xanthine; Deoxyguanosine; L-Arabinose; D-Fructose; D-Galactose; D-Xylose; Deoxyuridine; Formate; Glycine; Hydrogen; L-Lysine; L-Serine; Thiamin; L-Tryptophan; Deoxyinosine; FMN; Oxidized glutathione; Trimethylamine N-oxide; Acetaldehyde; Melibiose; Sucrose; Trehalose; Hexadecenoate (n-C16:1); D-Lactate; Tetradecenoate (n-C14:1); Hydrogen sulfide; Reduced glutathione; Meso-2,6-Diaminoheptanedioate; N-Acetylneuraminate; AMP; Dihydroxyacetone; L-Fucose; D-Methionine; L-tartrate; Taurine; Maltopentaose; D-Glyceraldehyde; D-Glucuronate; NMN; Urea; D-Fructose 6-phosphate; L-Rhamnose; Tetradecanoate (n-C14:0); Glycolate; D-Glucose 6-phosphate; 2-Dehydro-3-deoxy-D-gluconate; S-Methyl-L-methionine; D-Galactarate; L-Idonate; Indole; 3-hydroxycinnamic acid; Acetoacetate; N-Acetyl-D-mannosamine; D-Galacturonate; Adenosine; Inosine; Glycerol 3-phosphate; Butyrate (n-C4:0); Lactose; Octadecanoate (n-C18:0); Cob(I)alamin; Nicotinate; Deoxyadenosine; D-Serine; D-Glucosamine 6-phosphate; 1,5-Diaminopentane; Octadecenoate (n-C18:1); Cyanate; D-Galactonate; Glycine betaine; Sulfite; L-Ascorbate; Beta-Alanine; Agmatine; Myo-Inositol hexakisphosphate; Phosphonate; Hexanoate (n-C6:0); L-Lyxose; N-Acetylmuramate; Decanoate (n-C10:0); D-Allose; Octanoate (n-C8:0); Gamma-butyrobetaine; L-Xylulose; GDP; GTP; Trimethylamine; D-Fructuronate; Maltotriose; Cobinamide; Aerobactin; Coprogen; Methane; Adenosylcobalamin; Propionate (n-C3:0); Nitric oxide; Flavin adenine dinucleotide oxidized; Methanol; Fe(III)dicitrate; Fe(III)hydroxamate; Ferrichrome; Fe-enterobactin; Generic ferrioxamine-Fe-III; 3 AMP; Guanosine 3 phosphate; 3 UMP; (R)-Glycerate.

Boundary reactions, extracellular, leaves the system: (enterobacterial common antigen)x4 core oligosaccharide lipid A; D-Malate; Mercury charged 2; Protoheme; Methanesulfonate; 2',3'-Cyclic AMP; 2',3'-Cyclic GMP; 2',3'-Cyclic UMP; Sulfoacetate; Butanesulfonate; Ethanesulfonate; Tyramine; IMP; Fe(III)hydoxamate, unloaded; 2,3-diaminopropionate; Cadmium; Enterochelin; Ferrichrome minus Fe(III); Cys Gly; N,N'-diacetylchitobiose; GMP; Hydrogen peroxide; UMP; Pyridoxamine; Fructoselysine; Phosphoethanolamine KDO(2)-lipid (A); Hepta-acylated core oligosaccharide lipid A (E. coli); Ethanolamine; Hexadecanoate (n-C16:0); D-Glucarate; D-Alanine; D-Mannitol; Maltose; (R)-Pantothenate; L-Asparagine; Citrate; L-Malate; D-Glucosamine; Myo-Inositol; L-Phenylalanine; L-Threonine; Uridine; Dodecanoate (n-C12:0); Alpha-D-Ribose 5-phosphate; Glycerol 2-phosphate; Hepta-acylated KDO(2)-lipid (A); CMP; Maltohexaose; Cytosine; Ethanol; Sn-Glycero-3-phosphoethanolamine; Phenylacetaldehyde; L-Histidine; Dimethyl sulfoxide; (S)-Propane-1,2-diol; Phenylpropanoate; N-Acetyl-D-glucosamine 1-phosphate; Galactitol; D-Glucuronate 1-phosphate; L-Threonine O-3-phosphate; Formaldehyde; Pyridoxine; N-Acetyl-D-galactosamine; Sulfur dioxide; Dimethyl sulfide; N-Acetyl-D-galactosamine 1-phosphate; Hydrogen cyanide; Phosphotyrosine; UDP-N-acetyl-D-glucosamine; UDP-N-acetyl-D-galactosamine; UDPglucose; UDPgalactose; UDP-D-glucuronate; 1,4-alpha-D-glucan; O-Phospho-L-serine; Xanthosine 5'-phosphate; DAMP; DIMP C10H12N4O7P; Isethionic acid; Arsenite; Thiocyanate; Ferric 2,3-dihydroxybenzoylserine; Ferroxamine minus Fe(3); Sn-Glycero-3-phosphocholine; Glycerophosphoglycerol; Sn-Glycero-3-phospho-1-inositol; Glycerophosphoserine; Phenethylamine; 3,4-Dihydroxyphenylacetaldehyde; L-Cysteine; Guanosine; Orotate; 2(alpha-D-Mannosyl)-D-glycerate; L-methionine-R-sulfoxide; DGMP; 4-Hydroxyphenylacetaldehyde; 3-(3-hydroxy-phenyl)propionate; D-Mannose 6-phosphate; Thiosulfate; Nitrous oxide; Maltotetraose; D-Alanyl-D-alanine; DTMP; Lipoate; Pyridoxal; D-Glucose 1-phosphate; L-Prolinylglycine; Beta D-Galactose; DUMP; (R)-Propane-1,2-diol; Superoxide anion; Alpha-D-Galactose 1-phosphate; DCMP; 2',3'-Cyclic CMP; 3 CMP; Urate; Shikimate; Coprogen unloaded (no Fe(III)); Silver; D-Cysteine; O-Acetyl-L-serine; Cu+; Aerobactin minus Fe3; Dopamine; D-tartrate; L-Galactonate; L-Homoserine; D-Carnitine; L-alanine-D-glutamate-meso-2,6-diaminoheptanedioate-D-alanine; 5-Dehydro-D-gluconate; L-alanine-D-glutamate-meso-2,6-diaminoheptanedioate; Psicoselysine; N-Acetyl-D-glucosamine(anhydrous)N-Acetylmuramic acid; Propanal; L-alanine-D-glutamate; 5-Methylthio-D-ribose; L-alanine-L-glutamate; Tetracycline; Minocycline; Arbutin; D-Xylonate; (2R,4S)-2-methyl-2,3,3,4-tetrahydroxytetrahydrofuran; Doxorubicin; 2,3-Dihydroxypropane-1-sulfonate; Cesium ion; Fusidic acid; Methylphosphonic acid; Chloramphenicol; Novobiocin; 2 Deoxy D glucose.

Boundary reactions, extracellular, leaves the system: Sulphoquinovose; 4-aminobenzoyl-glutamate; Rifampin; 1-O-methyl-Beta-D-glucuronate; Quinate; 3-Hydroxypropanoate; 2-Oxobutanoate; Glyoxylate; Glycogen; Gamma-glutamyl-gamma aminobutyric acid; 4-Hydroxybenzoate; Oxalate; N-Acetyl-L-glutamate; D-Glutamate; L-Citrulline; Hydroxylamine; Gly asp L; Gly glu L; L alanylglycine; Gly pro L; Ala L asp L; Ala Gln; Ala L glu L; Ala His; Ala Leu; Ala L Thr L; Gly asn L; Gly Gln; Gly Met; Met L ala L.

Boundary reactions, cytoplasm, leaves the system: Uracil.

Boundary reactions, extracellular, closed by default: Nitrite.